De Novo Triacylglycerol Biosynthesis TG(18:1(11Z)/16:0/22:4(7Z,10Z,13Z,16Z)) (SMP0171028)

Organism: Rattus norvegicus
Category: Metabolite Pathway / Metabolic
Propagated by homology from SMP0021704

Reactions among these elements
1. PA(18:1(11Z)/16:0) + Water => DG(18:1(11Z)/16:0/0:0) + Phosphate; catalyst: Phosphatidate phosphatase
2. DG(18:1(11Z)/16:0/0:0) + Adrenoyl-CoA => TG(18:1(11Z)/16:0/22:4(7Z,10Z,13Z,16Z)) + Coenzyme A; catalyst: Diacylglycerol O-acyltransferase
3. Dihydroxyacetone phosphate + NADH => Glycerol 3-phosphate + NAD; catalyst: Glycerol-3-phosphate dehydrogenase [NAD(+)], cytoplasmic
4. cis-Vaccenoyl-CoA + Glycerol 3-phosphate => Coenzyme A + LysoPA(18:1(11Z)/0:0); catalyst: Glycerol-3-phosphate acyltransferase (Gpat2), glycerol-3-phosphate acyltransferase

Proteins
Glycerol-3-phosphate dehydrogenase [NAD(+)], cytoplasmic (Gpd1, Q5I0F4)

Metabolites
Adrenoyl-CoA; cis-Vaccenoyl-CoA; Coenzyme A; DG(18:1(11Z)/16:0/0:0); Dihydroxyacetone phosphate; Glycerol 3-phosphate; Hydrogen Ion; LysoPA(18:1(11Z)/0:0); NAD; NADH; PA(18:1(11Z)/16:0); Phosphate; TG(18:1(11Z)/16:0/22:4(7Z,10Z,13Z,16Z)); Water

Description
A triglyceride (TG, triacylglycerol, TAG, or triacylglyceride) is an ester derived from glycerol and three fatty acids. Triglycerides are the main constituents of body fat in humans and other animals, as well as vegetable fat. They are also present in the blood to enable the bidirectional transference of adipose fat and blood glucose from the liver, and are a major component of human skin oils. (Wikipedia) De novo biosynthesis of triglycerides is also known as the phosphatidic acid pathway, and it is mainly associated with the liver and adipose tissue. All membrane-localized enzymes are coloured dark green in the image. First, dihydroxyacetone phosphate (or glycerone phosphate) from glycolysis is used by the cytosolic enzyme glycerol-3-phosphate dehydrogenase [NAD(+)] to synthesize sn-glycerol 3-phosphate. Second, the mitochondrial outer membrane enzyme glycerol-3-phosphate acyltransferase esterifies an acyl-group to the sn-1 position of sn-glycerol 3-phosphate to form 1-acyl-sn-glycerol 3-phosphate (lysophosphatidic acid or LPA). The next three steps are localized to the endoplasmic reticulum membrane. The enzyme 1-acyl-sn-glycerol-3-phosphate acyltransferase converts LPA into phosphatidic acid (1,2-diacyl-sn-glycerol 3-phosphate) by esterifying an acyl-group to the sn-2 position of the glycerol backbone. Next, magnesium-dependent phosphatidate phosphatase catalyzes the conversion of phosphatidic acid into diacylglycerol. Last, the enzyme diacylglycerol O-acyltransferase synthesizes triacylglycerol from diacylglycerol and a fatty acyl-CoA.

References
PMID 15057822, PMID 22673903